Path2Models BMID000000140756: Biosynthesis of vancomycin group antibiotics
Organism: Bacteriovorax marinus (strain ATCC BAA-682 / DSM 15412 / SJ)
1 reaction and 4 genes.
The model assigns no subsystems; reactions are grouped by the KEGG pathway of their KEGG reaction, so a group may be only a fragment of its pathway. Arrows are two-way because the pipeline did not curate directions.

1. dTDPglucose 4,6-hydro-lyase, EC 4.2.1.46
   H2O + dTDP-4-dehydro-6-deoxy-alpha-D-glucose ⇌ dTDP-alpha-D-glucose  (intracellular)
   Genes: BMS_0330 or BMS_1315 or MetaCyc_GJBX_321_MONOMER or MetaCyc_GJBX_357_MONOMER
   KEGG R06513